One subsystem of AGORA2 Prevotella oulorum F0390, a genome-scale metabolic model of Prevotella oulorum F0390, version 2.01: 90 reactions and 100 genes.
Reactions are grouped by the subsystem they have in other AGORA2 strains.

reaction | equation | compartment | EC | gene rule | PMID
Demand for ATP, Cytosolic | ATP + H2O → ADP + H+ + phosphate | cytoplasm | - | - | -
DNA replication | → DNA replication | cytoplasm | - | (dnaG or HMPREF9431_RS10115) and HMPREF9431_RS07150 and dnaA and dnaE and unknown genes and dnaN and unknown gene and (HMPREF9431_RS06675 or HMPREF9431_RS02060) and gyrA and HMPREF9431_RS05115 and topA and unknown genes and gyrB and HMPREF9431_RS04795 and holA and ligA and HMPREF9431_RS05795 and unknown genes and priA and HMPREF9431_RS00190 | -
Protein biosynthesis | → Protein biosynthesis | cytoplasm | - | alaS and tyrS and rpmI and cysS and unknown gene and rpsO and rpsI and rpsT and rplR and rplD and rplE and tilS and unknown gene and rpsL and argS and rplT and rpmB and pheT and rpsC and unknown gene and rpsS and rpsB and unknown gene and rplF and rpsM and rplM and rplS and HMPREF9431_RS03330 and unknown gene and rplQ and rpsU and rpsJ and rplU and rpsK and ykgO and rplC and unknown gene and metG and gltX and rpmG and rplO and rplX and rpsE and rplV and thrS and rpmD and hisS and ileS and serS and HMPREF9431_RS04380 and HMPREF9431_RS00630 and rpsN and rpsG and rplW and rpmF and lysS and rpsR and pheS and asnS and rpsQ and rplA and rpsH and trpS and leuS and rplL and rplJ and rpsD and rpsF and rplN and rplB and rpmH and rpmC and rplP and rplI and rpmA and fmt and aspS | -
RNA transcription | → RNA transcription | cytoplasm | - | rpoC and rpoB and HMPREF9431_RS06245 and unknown gene and HMPREF9431_RS08615 and nusA and rnc and unknown genes and rnpA and (HMPREF9431_RS05850 or HMPREF9431_RS04540 or HMPREF9431_RS05620) and trmD and unknown gene | -
Boundary reactions, cytoplasm, leaves the system: 5-deoxyribose.
Boundary reactions, cytoplasm, both ways: 4,5-dihydroxy-2,3-pentanedione; Produced biomass.
Boundary reactions, extracellular, both ways: meso-2,6-Diaminoheptanedioate; Acetate; Adenosine; Adenosylcobalamin; L-arginine; L-asparagine; Brivudine; (E)-5-(2-Bromovinyl)Uracil; calcium(2+); Cob(I)alamin; Cob(II)alamin; Cadmium; L-cysteinylglycine; Chloride; Carbon dioxide; Co2+; Cu2+; Cytidine; 2-deoxyadenosine; Deoxycytidine; Gemcitabine; 2,2-Difluorodeoxyuridine; Deoxyguanosine; Deoxyinosine; Deoxyuridine; Fe2+; Fe3+; Folate; D-Fructose; Fumarate; D-Galactose; D-glucose; L-glutamine; Glycerol; Glycerol 3-phosphate; Guanosine; Oxidized glutathione; proton; Water; Hydrogen sulfide; Hg2+; L-histidine; Hypoxanthine; L-isoleucine; Inosine; potassium; Lactulose; Lactose; L-leucine; L-lysine; D-Mannose; magnesium; Mn2+; Menaquinone 7; Sodium; Nicotinate; Ammonium; O2; octadecanoate (n-C18:0); Lead; L-phenylalanine; Protoheme; hydrogenphosphate; (R)-Pantothenate; L-proline; Putrescine; Raffinose; Riboflavin; L-serine; Siroheme; sulfate; Spermidine; Sorivudine; Succinate; Thiamin; Thymidine; L-tryptophan; tetradecanoate (n-C14:0); L-tyrosine; Uridine; L-valine; aldehydo-D-xylose; Zinc.

Genes: dnaG, HMPREF9431_RS10115, HMPREF9431_RS07150, dnaA, dnaE, dnaN, HMPREF9431_RS06675, HMPREF9431_RS02060, gyrA, HMPREF9431_RS05115, topA, gyrB, HMPREF9431_RS04795, holA, ligA, HMPREF9431_RS05795, priA, HMPREF9431_RS00190, alaS, tyrS, rpmI, cysS, rpsO, rpsI, rpsT, rplR, rplD, rplE, tilS, rpsL, argS, rplT, rpmB, pheT, rpsC, rpsS, rpsB, rplF, rpsM, rplM, rplS, HMPREF9431_RS03330, rplQ, rpsU, rpsJ, rplU, rpsK, ykgO, rplC, metG, gltX, rpmG, rplO, rplX, rpsE, rplV, thrS, rpmD, hisS, ileS, serS, HMPREF9431_RS04380, HMPREF9431_RS00630, rpsN, rpsG, rplW, rpmF, lysS, rpsR, pheS, asnS, rpsQ, rplA, rpsH, trpS, leuS, rplL, rplJ, rpsD, rpsF, rplN, rplB, rpmH, rpmC, rplP, rplI, rpmA, fmt, aspS, rpoC, rpoB, HMPREF9431_RS06245, HMPREF9431_RS08615, nusA, rnc, rnpA, HMPREF9431_RS05850, HMPREF9431_RS04540, HMPREF9431_RS05620, trmD

Subsystem: Exchange/demand reaction